A KEGG organism pathway
Organism: Streptomyces sp. N50 (Prokaryotes > Bacteria > Actinomycetota > Streptomyces)
Projected from a reference pathway through KEGG orthologs, so not all of it need apply to this organism.
Only part of this genome's gene assignments is listed here.

Reactions
- Glycerol => sn-Glycerol 3-phosphate. ATP + Glycerol <=> ADP + sn-Glycerol 3-phosphate (R00847, EC 2.7.1.30). Catalysed by glycerol kinase: glpK (R2B38_04635), glpK (R2B38_06195).
- Digalactosyl-diacylglycerol => 1,2-Diacyl-3-beta-D-galactosyl-sn-glycerol. Digalactosyl-diacylglycerol + H2O <=> 1,2-Diacyl-3-beta-D-galactosyl-sn-glycerol + D-Galactose (R04470, EC 3.2.1.22). Catalysed by alpha-galactosidase: R2B38_36850.
- D-Glyceraldehyde <=> D-Glycerate. D-Glyceraldehyde + NAD+ + H2O <=> D-Glycerate + NADH + H+ (R01752, EC 1.2.1.3). Catalysed by aldehyde dehydrogenase (NAD+): R2B38_37315.

This pathway is Glycerolipid metabolism - Streptomyces sp. N50.
KEGG pathway strk00561
Class: Metabolism > Lipid metabolism
